One subsystem of DU_145_Zielinski_2017_core (PhysiCelldFBA/dfba_sbml_models), a genome-scale metabolic model of Homo sapiens: 4 reactions and 11 genes.
The model file names no subsystems; reactions are grouped by the subsystem or pathway that their identifiers have in BiGG, VMH, KEGG or MetaCyc, so a group may be only a fragment of its pathway.

1. glycerol-3-phosphate acyltransferase
   R total Coenzyme A + Glycerol 3-phosphate -> lysophosphatidic acid (homo sapiens) + CoA  (cytosol)
   Genes: GPAM

2. 1-acylglycerol-3-phosphate O-acyltransferase 1
   R total 2 coenzyme A + lysophosphatidic acid (homo sapiens) -> CoA + phosphatidic acid (homo sapiens)  (cytosol)
   Genes: AGPAT4 or AGPAT5 or AGPAT3 or GPAT4 or AGPAT1 or AGPAT2 or AGPAT3

3. phosphatidic acid phosphatase
   H2O + phosphatidic acid (homo sapiens) -> diacylglycerol (homo sapiens) + Phosphate  (cytosol)
   Genes: PLPP1 or PLPP1 or PLPP3 or PLPP2

4. lipase
   diacylglycerol (homo sapiens) + H2O -> R total + H+ + monoacylglycerol 2 (homo sapiens)  (cytosol)
   Genes: LPL

Subsystem: Triacylglycerol Synthesis